blankName (saracardoso/Metabolic_Models): Fatty acid oxidation (part 2 of 3)
Organism: Homo sapiens
455 reactions and 65 genes.

160. Fatty Acid Beta Oxidation (C18->C18Oh), Mitochondrial (MAR05371)
   FAD + H2O + stearoyl-CoA => FADH2 + (S)-3-Hydroxyoctadecanoyl Coenzyme A  (mitochondria)
   Genes: ACADVL and HADHA
   Evidence: PMID 11751554

161. Transport of (S)-3-Hydroxyoctadecanoyl Coenzyme A from Mitochondria into the Cytosol (MAR06528)
   (S)-3-Hydroxyoctadecanoyl Coenzyme A [mitochondria] <=> (S)-3-Hydroxyoctadecanoyl Coenzyme A [cytosol]
   Genes: DBI
   Evidence: PMID 20511713, 11859412, 16908521, 8001684

162. Beta Oxidation of Fatty Acid (MAR00874), EC 4.2.1.74
   CoA + dihomo-gamma-linolenoyl-CoA + FAD + H2O + NAD+ => acetyl-CoA + FADH2 + gamma-linolenoyl-CoA + H+ + NADH  (mitochondria)
   Genes: ACADM or ACADS Closed in the default model.

163. Beta Oxidation of Fatty Acid (MAR00799), EC 4.2.1.74
   5 CoA + gamma-linolenoyl-CoA + 5 H2O + 5 NAD+ + 2 O2 => 5 acetyl-CoA + 5 H+ + 2 H2O2 + 5 NADH + octanoyl-CoA  (mitochondria)
   Genes: ACADM or ACADS Closed in the default model.

164. Fatty Acid Beta Oxidation (C18:3->C16:3), Mitochondrial (MAR05358)
   CoA + FAD + gamma-linolenoyl-CoA + H2O + NAD+ => acetyl-CoA + FADH2 + H+ + NADH + 4,7,10-Hexadecatrienoyl Coenzyme A  (mitochondria)
   Genes: ACADVL and HADHA and HADHB
   Evidence: PMID 20195903, 20490924, 17143551

165. Fatty Acid Beta Oxidation (C16:3->C16:4), Mitochondrial (MAR05195)
   FAD + 4,7,10-Hexadecatrienoyl Coenzyme A => FADH2 + 2,4,7,10-Hexadecatetraenoyl Coenzyme A  (mitochondria)
   Genes: ACADVL
   Evidence: PMID 17374501

166. Fatty Acid Beta Oxidation (C16:4->C16:3), Mitochondrial (MAR05302)
   H+ + NADPH + 2,4,7,10-Hexadecatetraenoyl Coenzyme A => NADP+ + 3,7,10-Hexadecatrienoyl Coenzyme A  (mitochondria)
   Genes: DECR1
   Evidence: PMID 7818482

167. Isomerization (C16:3), Mitochondrial (MAR05229)
   3,7,10-Hexadecatrienoyl Coenzyme A => 2,7,10-Hexadecatrienoyl Coenzyme A  (mitochondria)
   Genes: ECI1
   Evidence: PMID 15351645

168. Fatty Acid Beta Oxidation (C16:3->C14:2), Mitochondrial (MAR05208)
   CoA + H2O + NAD+ + 2,7,10-Hexadecatrienoyl Coenzyme A => acetyl-CoA + H+ + NADH + 5,8-Tetradecadienoyl Coenzyme A  (mitochondria)
   Genes: HADHA and HADHB
   Evidence: PMID 20195903, 20490924, 17143551

169. Fatty Acid Beta Oxidation (C14:2->C12:2), Mitochondrial (MAR05123)
   CoA + FAD + H2O + NAD+ + 5,8-Tetradecadienoyl Coenzyme A => acetyl-CoA + FADH2 + H+ + NADH + 3,6-Dodecadienoyl Coenzyme A  (mitochondria)
   Genes: ACADVL and HADHA and HADHB
   Evidence: PMID 20195903, 20490924, 17143551

170. Isomerization (C12:2), Mitochondrial (MAR05075)
   3,6-Dodecadienoyl Coenzyme A => 2,6-Dodecadienoyl Coenzyme A  (mitochondria)
   Genes: ECI1
   Evidence: PMID 15351645

171. Fatty Acid Beta Oxidation (C12:2->C10:1), Mitochondrial (MAR05072)
   CoA + H2O + NAD+ + 2,6-Dodecadienoyl Coenzyme A => 4-cis-decenoyl-CoA + acetyl-CoA + H+ + NADH  (mitochondria)
   Genes: ECHS1 and HADH and ACAA2
   Evidence: PMID 20195903, 20490924, 17143551

172. Acyl Coenzyme A Oxidase (MAR04003), EC 1.3.3.6
   4-cis-decenoyl-CoA + O2 => 2-trans-4-cis-decadienoyl-CoA + H2O2  (mitochondria)
   Genes: ACOX1
   Evidence: PMID 11356164, 7775433

173. Reduction (C10:2->C10:1), Mitochondrial (MAR04970)
   2-trans-4-cis-decadienoyl-CoA + H+ + NADPH => NADP+ + trans-3-decenoyl-CoA  (mitochondria)
   Genes: DECR1
   Evidence: PMID 7818482 Closed in the default model.

174. Beta Oxidation Fatty Acid (MAR00922), EC 4.2.1.74
   (8Z,11Z,14Z,17Z)-eicosatetraenoyl-CoA + CoA + FAD + H2O + NAD+ => (6Z,9Z,12Z,15Z)-octadecatetraenoyl-CoA + acetyl-CoA + FADH2 + H+ + NADH  (mitochondria)
   Genes: ACADM or ACADS Closed in the default model.

175. Beta Oxidation of Fatty Acid (MAR00818), EC 4.2.1.74
   (6Z,9Z,12Z,15Z)-octadecatetraenoyl-CoA + 5 CoA + FAD + 5 H2O + 5 NAD+ => 5 acetyl-CoA + FADH2 + 5 H+ + 5 NADH + octanoyl-CoA  (mitochondria)
   Genes: ACADM or ACADS Closed in the default model.

176. Fatty Acid Beta Oxidation (C18:4->C16:4), Mitochondrial (MAR05365)
   (6Z,9Z,12Z,15Z)-octadecatetraenoyl-CoA + CoA + FAD + H2O + NAD+ => acetyl-CoA + FADH2 + H+ + NADH + 4,7,10,13-Hexadecatetraenoyl Coenzyme A  (mitochondria)
   Genes: ACADVL and HADHA and HADHB
   Evidence: PMID 20195903, 20490924, 17143551

177. Fatty Acid Beta Oxidation (C16:4->C16:5), Mitochondrial (MAR05298)
   FAD + 4,7,10,13-Hexadecatetraenoyl Coenzyme A => FADH2 + 2,4,7,10,13-Hexadecapentaenoyl Coenzyme A  (mitochondria)
   Genes: ACADVL
   Evidence: PMID 17374501

178. Fatty Acid Beta Oxidation (C16:5->C16:4), Mitochondrial (MAR05312)
   H+ + NADPH + 2,4,7,10,13-Hexadecapentaenoyl Coenzyme A => NADP+ + 3,7,10,13-Hexadecatetraenoyl Coenzyme A  (mitochondria)
   Genes: DECR1
   Evidence: PMID 7818482

179. Isomerization (C16:4), Mitochondrial (MAR05306)
   3,7,10,13-Hexadecatetraenoyl Coenzyme A => 2,7,10,13-Hexadecatetraenoyl Coenzyme A  (mitochondria)
   Genes: ECI1
   Evidence: PMID 15351645

180. Fatty Acid Beta Oxidation (C16:4->C14:3), Mitochondrial (MAR05242)
   CoA + H2O + NAD+ + 2,7,10,13-Hexadecatetraenoyl Coenzyme A => acetyl-CoA + H+ + NADH + 5,8,11-Tetradecatrienoyl Coenzyme A  (mitochondria)
   Genes: HADHA and HADHB
   Evidence: PMID 20195903, 20490924, 17143551

181. Beta Oxidation of Long Chain Fatty Acid (MAR00930), EC 4.2.1.74
   (7Z,10Z,13Z,16Z)-docosatetraenoyl-CoA + CoA + FAD + H2O + NAD+ => acetyl-CoA + arachidonyl-CoA + FADH2 + H+ + NADH  (mitochondria)
   Genes: ACADM or ACADS Closed in the default model.

182. Beta Oxidation of Long Chain Fatty Acid (MAR00916), EC 1.3.99.3
   arachidonyl-CoA + 9 CoA + 5 FAD + 9 H2O + 9 NAD+ => 10 acetyl-CoA + 5 FADH2 + 9 H+ + 9 NADH  (mitochondria)
   Genes: ACADM or ACADS
   Evidence: PMID 2565344, 3035565 Closed in the default model.

183. Beta Oxidation of Long Chain Fatty Acid (MAR00965), EC 4.2.1.74
   (4Z,7Z,10Z,13Z,16Z)-docosapentaenoyl-CoA + CoA + H2O + NAD+ + O2 => (5Z,8Z,11Z,14Z,17Z)-eicosapentaenoyl-CoA + acetyl-CoA + H+ + H2O2 + NADH  (mitochondria)
   Genes: ACADM or ACADS Closed in the default model.

184. Beta Oxidation of Fatty Acid (MAR00923), EC 4.2.1.74
   (5Z,8Z,11Z,14Z,17Z)-eicosapentaenoyl-CoA + CoA + H2O + NAD+ => (6Z,9Z,12Z,15Z)-octadecatetraenoyl-CoA + acetyl-CoA + H+ + NADH  (mitochondria)
   Genes: ACADM or ACADS Closed in the default model.

185. Beta Oxidation of Long Chain Fatty Acid (MAR00970), EC 4.2.1.74
   (4Z,7Z,10Z,13Z,16Z,19Z)-docosahexaenoyl-CoA + CoA + H2O + NAD+ => (5Z,8Z,11Z,14Z,17Z)-eicosapentaenoyl-CoA + acetyl-CoA + H+ + NADH  (mitochondria)
   Genes: ACADM or ACADS
   Evidence: PMID 2565344, 3035565 Closed in the default model.

186. Beta Oxidation of Long Chain Fatty Acid (MAR00975), EC 4.2.1.74
   (15Z)-tetracosenoyl-CoA + 3 CoA + 3 H2O + 3 NAD+ + 3 O2 => 3 acetyl-CoA + 3 H+ + 3 H2O2 + 3 NADH + oleoyl-CoA  (peroxisome)
   Genes: (ACAA1 and HSD17B4 and ACOX1) or (ACAA1 and EHHADH and ACOX1)

187. Acetyl Coenzyme A C-Acyltransferase (MAR03483), EC 2.3.1.16
   3-oxo-all-cis-6,9,12,15,18-tetracosapentaenoyl-CoA + CoA + 2 H+ <=> acetyl-CoA + (7Z,10Z,13Z,16Z)-docosatetraenoyl-CoA  (peroxisome)
   Genes: ACAA1
   Evidence: PMID 11734209

188. Beta Oxidation of Long Chain Fatty Acid (MAR00952), EC 4.2.1.74
   CoA + H2O + NAD+ + O2 + (7Z,10Z,13Z,16Z)-docosatetraenoyl-CoA => acetyl-CoA + arachidonyl-CoA + H+ + H2O2 + NADH  (peroxisome)
   Genes: (ACAA1 and HSD17B4 and ACOX1) or (ACAA1 and EHHADH and ACOX1)

189. Palmitoyl Coenzyme A:L-Carnitine O-Palmitoyltransferase (MAR02123), EC 2.3.1.21
   arachidonyl-CoA + L-carnitine => CoA + arachidonyl-carnitine  (peroxisome)
   Genes: CPT1A and CPT2
   Evidence: PMID 1735445, 1988962, 2355017, 6361812, 7892212 Closed in the default model.

190. Beta Oxidation of Long Chain Fatty Acid (MAR00977), EC 4.2.1.74
   (9Z,12Z,15Z,18Z)-tetracosatetraenoyl-CoA + CoA + H2O + NAD+ + O2 => acetyl-CoA + H+ + H2O2 + NADH + (7Z,10Z,13Z,16Z)-docosatetraenoyl-CoA  (peroxisome)
   Genes: (ACAA1 and HSD17B4 and ACOX1) or (ACAA1 and EHHADH and ACOX1)

191. Beta Oxidation of Long Chain Fatty Acid (MAR00978), EC 4.2.1.74
   (9Z,12Z,15Z,18Z,21Z)-tetracosapentaenoyl-CoA + CoA + H2O + NAD+ + O2 => acetyl-CoA + H+ + H2O2 + NADH + (7Z,10Z,13Z,16Z,19Z)-docosapentaenoyl-CoA  (peroxisome)
   Genes: (ACAA1 and HSD17B4 and ACOX1) or (ACAA1 and EHHADH and ACOX1)

192. Beta Oxidation of Long Chain Fatty Acid (MAR00982), EC 4.2.1.74
   (6Z,9Z,12Z,15Z,18Z)-tetracosapentaenoyl-CoA + CoA + H2O + NAD+ + O2 => (4Z,7Z,10Z,13Z,16Z)-docosapentaenoyl-CoA + acetyl-CoA + H+ + H2O2 + NADH  (peroxisome)
   Genes: (ACAA1 and HSD17B4 and ACOX1) or (ACAA1 and EHHADH and ACOX1)

193. Beta Oxidation of Long Chain Fatty Acid (MAR00968), EC 4.2.1.74
   (4Z,7Z,10Z,13Z,16Z)-docosapentaenoyl-CoA + CoA + H2O + NAD+ + O2 => acetyl-CoA + H+ + H2O2 + NADH + (5Z,8Z,11Z,14Z,17Z)-eicosapentaenoyl-CoA  (peroxisome)
   Genes: (ACAA1 and HSD17B4 and ACOX1) or (ACAA1 and EHHADH and ACOX1)

194. Beta Oxidation of Long Chain Fatty Acid (MAR00927), EC 4.2.1.74
   CoA + H2O + NAD+ + (5Z,8Z,11Z,14Z,17Z)-eicosapentaenoyl-CoA => acetyl-CoA + H+ + NADH + (6Z,9Z,12Z,15Z)-octadecatetraenoyl-CoA  (peroxisome)
   Genes: (ACAA1 and EHHADH and ACOX1) or (ACAA1 and HSD17B4 and ACOX1)

195. Beta Oxidation of Long Chain Fatty Acid (MAR00833), EC 4.2.1.74
   5 CoA + 5 H2O + 5 NAD+ + O2 + (6Z,9Z,12Z,15Z)-octadecatetraenoyl-CoA => 5 acetyl-CoA + 5 H+ + H2O2 + 5 NADH + octanoyl-CoA  (peroxisome)
   Genes: (ACAA1 and HSD17B4 and ACOX1) or (ACAA1 and EHHADH and ACOX1)

196. Fatty Acid Beta Oxidation (C8->C6), Peroxisomal (MAR06344)
   CoA + H2O + NAD+ + O2 + octanoyl-CoA => acetyl-CoA + H+ + H2O2 + hexanoyl-CoA + NADH  (peroxisome)
   Genes: ACAA1 and EHHADH and HSD17B4 and ACOX1
   Evidence: PMID 11411544

197. Fatty Acid Beta Oxidation (C6->C4), Peroxisomal (MAR06284)
   CoA + H2O + hexanoyl-CoA + NAD+ + O2 => acetyl-CoA + butyryl-CoA + H+ + H2O2 + NADH  (peroxisome)
   Genes: ACAA1 and EHHADH and HSD17B4 and ACOX1
   Evidence: PMID 11356164

198. Acylcoa Hydrolase, Peroxisome (MAR10377)
   H2O + hexanoyl-CoA => CoA + H+ + Hexanoate (N-C6:0)  (peroxisome) Closed in the default model.

199. Fatty Acid Beta Oxidation (C18:4->C16:4), Peroxisomal (MAR05366)
   CoA + H2O + NAD+ + O2 + (6Z,9Z,12Z,15Z)-octadecatetraenoyl-CoA => acetyl-CoA + H+ + H2O2 + NADH + 4,7,10,13-Hexadecatetraenoyl Coenzyme A  (peroxisome)
   Genes: ACAA1 and EHHADH and HSD17B4 and ACOX1
   Evidence: PMID 20558530

200. Fatty Acid Beta Oxidation (C16:4->C16:5), Peroxisomal (MAR05300)
   O2 + 4,7,10,13-Hexadecatetraenoyl Coenzyme A => H2O2 + 2,4,7,10,13-Hexadecapentaenoyl Coenzyme A  (peroxisome)
   Genes: ACOX1
   Evidence: PMID 18536048, 17458872

201. Fatty Acid Beta Oxidation (C16:5->C16:4), Peroxisomal (MAR05321)
   H+ + NADPH + 2,4,7,10,13-Hexadecapentaenoyl Coenzyme A => NADP+ + 3,7,10,13-Hexadecatetraenoyl Coenzyme A  (peroxisome)
   Genes: DECR2
   Evidence: PMID 11514237

202. Isomerization (C16:4), Peroxisomal (MAR05309)
   3,7,10,13-Hexadecatetraenoyl Coenzyme A => 2,7,10,13-Hexadecatetraenoyl Coenzyme A  (peroxisome)
   Genes: EHHADH or ECI2
   Evidence: PMID 1495956, 2303409, 10419495, 3582650

203. Fatty Acid Beta Oxidation (C16:4->C14:3), Peroxisomal (MAR05256)
   CoA + H2O + NAD+ + 2,7,10,13-Hexadecatetraenoyl Coenzyme A => acetyl-CoA + H+ + NADH + 5,8,11-Tetradecatrienoyl Coenzyme A  (peroxisome)
   Genes: ACAA1 and EHHADH and HSD17B4
   Evidence: PMID 7876265, 20558530

204. Fatty Acid Beta Oxidation (C14:3->C12:3), Peroxisomal (MAR05178)
   CoA + H2O + NAD+ + O2 + 5,8,11-Tetradecatrienoyl Coenzyme A => acetyl-CoA + H+ + H2O2 + NADH + 3,6,9-Dodecatrienoyl Coenzyme A  (peroxisome)
   Genes: ACAA1 and EHHADH and HSD17B4 and ACOX1
   Evidence: PMID 20558530

205. Isomerization (C12:3), Peroxisomal (MAR05093)
   3,6,9-Dodecatrienoyl Coenzyme A => 2,6,9-Dodecatrienoyl Coenzyme A  (peroxisome)
   Genes: EHHADH or ECI2
   Evidence: PMID 1495956, 2303409, 10419495, 3582650

206. Fatty Acid Beta Oxidation (C12:3->C10:2), Peroxisomal (MAR05086)
   CoA + H2O + NAD+ + 2,6,9-Dodecatrienoyl Coenzyme A => acetyl-CoA + H+ + NADH + 4,7-Decadienoyl Coenzyme A  (peroxisome)
   Genes: ACAA1 and EHHADH and HSD17B4
   Evidence: PMID 20558530, 20064629

207. Fatty Acid Beta Oxidation (C10:2->C10:3), Peroxisomal (MAR04981)
   O2 + 4,7-Decadienoyl Coenzyme A => H2O2 + 2,4,7-Decatrienoyl Coenzyme A  (peroxisome)
   Genes: ACOX1
   Evidence: PMID 18536048, 17458872

208. Fatty Acid Beta Oxidation (C10:3->C10:2), Peroxisomal (MAR05017)
   H+ + NADPH + 2,4,7-Decatrienoyl Coenzyme A => NADP+ + 3,7-Decadienoyl Coenzyme A  (peroxisome)
   Genes: DECR2
   Evidence: PMID 11514237

209. Isomerization (C10:2), Peroxisomal (MAR04991)
   3,7-Decadienoyl Coenzyme A => 2,7-Decadienoyl Coenzyme A  (peroxisome)
   Genes: EHHADH or ECI2
   Evidence: PMID 1495956, 2303409, 10419495, 3582650

210. Fatty Acid Beta Oxidation (C10:2->C8:1), Peroxisomal (MAR04987)
   CoA + H2O + NAD+ + 2,7-Decadienoyl Coenzyme A => acetyl-CoA + H+ + NADH + 5-Octenoyl Coenzyme A  (peroxisome)
   Genes: ACAA1 and EHHADH and HSD17B4
   Evidence: PMID 20558530

211. Fatty Acid Beta Oxidation (C8:1->C6:1), Peroxisomal (MAR06322)
   CoA + H2O + NAD+ + O2 + 5-Octenoyl Coenzyme A => acetyl-CoA + H+ + H2O2 + NADH + 3-Hexenoyl Coenzyme A  (peroxisome)
   Genes: ACAA1 and EHHADH and HSD17B4 and ACOX1
   Evidence: PMID 20558530

212. Isomerization (C6:1), Peroxisomal (MAR06282)
   3-Hexenoyl Coenzyme A => (2E)-hexenoyl-CoA  (peroxisome)
   Genes: EHHADH or ECI2
   Evidence: PMID 1495956, 2303409, 10419495, 3582650

213. Fatty Acid Beta Oxidation (C6:1->C4:0), Peroxisomal (MAR06280)
   (2E)-hexenoyl-CoA + CoA + H2O + NAD+ => acetyl-CoA + butyryl-CoA + H+ + NADH  (peroxisome)
   Genes: ACAA1 and EHHADH and HSD17B4
   Evidence: PMID 20064629 Closed in the default model.

214. Fatty Acid Beta Oxidation (C22:5->C22:6), Peroxisomal (MAR05382)
   (4Z,7Z,10Z,13Z,16Z)-docosapentaenoyl-CoA + O2 => H2O2 + 2,4,7,10,13,16-Docosahexenoyl Coenzyme A  (peroxisome)
   Genes: ACOX1
   Evidence: PMID 18536048, 17458872

215. Fatty Acid Beta Oxidation (C22:6->C22:5), Peroxisomal (MAR05405)
   H+ + NADPH + 2,4,7,10,13,16-Docosahexenoyl Coenzyme A => NADP+ + 3,7,10,13,16-Docosapentenoyl Coenzyme A  (peroxisome)
   Genes: DECR2
   Evidence: PMID 11514237

216. Isomerization (C22:5), Peroxisomal (MAR05402)
   3,7,10,13,16-Docosapentenoyl Coenzyme A => 2,7,10,13,16-Docosapentenoyl Coenzyme A  (peroxisome)
   Genes: EHHADH or ECI2
   Evidence: PMID 1495956, 2303409, 10419495, 3582650

217. Fatty Acid Beta Oxidation (C22:5->C20:4), Peroxisomal (MAR05379)
   CoA + H2O + NAD+ + 2,7,10,13,16-Docosapentenoyl Coenzyme A => acetyl-CoA + H+ + NADH + 5,8,11,14-Eicosatetraenoyl Coenzyme A  (peroxisome)
   Genes: ACAA1 and EHHADH and HSD17B4
   Evidence: PMID 20064629

218. Fatty Acid Beta Oxidation (C20:4->C20:5), Peroxisomal (MAR05374)
   O2 + 5,8,11,14-Eicosatetraenoyl Coenzyme A => H2O2 + 2,5,8,11,14-Eicosapentaenoyl Coenzyme A  (peroxisome)
   Genes: ACOX1
   Evidence: PMID 18536048, 17458872

219. Fatty Acid Beta Oxidation (C20:5->C18:4), Peroxisomal (MAR05375)
   CoA + H2O + NAD+ + 2,5,8,11,14-Eicosapentaenoyl Coenzyme A => acetyl-CoA + H+ + NADH + 3,6,9,12-Octadecatetraenoyl Coenzyme A  (peroxisome)
   Genes: ACAA1 and EHHADH and HSD17B4
   Evidence: PMID 20064629

220. Isomerization (C18:4), Peroxisomal (MAR05368)
   3,6,9,12-Octadecatetraenoyl Coenzyme A => 2,6,9,12-Octadecatetraenoyl Coenzyme A  (peroxisome)
   Genes: EHHADH or ECI2
   Evidence: PMID 1495956, 2303409, 10419495, 3582650

221. Fatty Acid Beta Oxidation (C18:4->C16:3), Peroxisomal (MAR05364)
   CoA + H2O + NAD+ + 2,6,9,12-Octadecatetraenoyl Coenzyme A => acetyl-CoA + H+ + NADH + 4,7,10-Hexadecatrienoyl Coenzyme A  (peroxisome)
   Genes: ACAA1 and EHHADH and HSD17B4
   Evidence: PMID 20064629

222. Fatty Acid Beta Oxidation (C16:3->C16:4), Peroxisomal (MAR05196)
   O2 + 4,7,10-Hexadecatrienoyl Coenzyme A => H2O2 + 2,4,7,10-Hexadecatetraenoyl Coenzyme A  (peroxisome)
   Genes: ACOX1
   Evidence: PMID 18536048, 17458872

223. Fatty Acid Beta Oxidation (C16:4->C16:3), Peroxisomal (MAR05293)
   H+ + NADPH + 2,4,7,10-Hexadecatetraenoyl Coenzyme A => NADP+ + 3,7,10-Hexadecatrienoyl Coenzyme A  (peroxisome)
   Genes: DECR2
   Evidence: PMID 11514237

224. Isomerization (C16:3), Peroxisomal (MAR05235)
   3,7,10-Hexadecatrienoyl Coenzyme A => 2,7,10-Hexadecatrienoyl Coenzyme A  (peroxisome)
   Genes: EHHADH or ECI2
   Evidence: PMID 1495956, 2303409, 10419495, 3582650

225. Fatty Acid Beta Oxidation (C16:3->C14:2), Peroxisomal (MAR05193)
   CoA + H2O + NAD+ + 2,7,10-Hexadecatrienoyl Coenzyme A => acetyl-CoA + H+ + NADH + 5,8-Tetradecadienoyl Coenzyme A  (peroxisome)
   Genes: ACAA1 and EHHADH and HSD17B4
   Evidence: PMID 20558530

226. Fatty Acid Beta Oxidation (C14:2->C12:2), Peroxisomal (MAR05175)
   CoA + H2O + NAD+ + O2 + 5,8-Tetradecadienoyl Coenzyme A => acetyl-CoA + H+ + H2O2 + NADH + 3,6-Dodecadienoyl Coenzyme A  (peroxisome)
   Genes: ACAA1 and EHHADH and HSD17B4 and ACOX1
   Evidence: PMID 20558530

227. Isomerization (C12:2), Peroxisomal (MAR05081)
   3,6-Dodecadienoyl Coenzyme A => 2,6-Dodecadienoyl Coenzyme A  (peroxisome)
   Genes: EHHADH or ECI2
   Evidence: PMID 1495956, 2303409, 10419495, 3582650

228. Fatty Acid Beta Oxidation (C12:2->C10:1), Peroxisomal (MAR06483)
   CoA + H2O + NAD+ + 2,6-Dodecadienoyl Coenzyme A => 4-cis-decenoyl-CoA + acetyl-CoA + H+ + NADH  (peroxisome)
   Genes: ACAA1 and EHHADH and HSD17B4
   Evidence: PMID 20558530

229. RE1519X (MAR02818), EC 1.3.99.13
   4-cis-decenoyl-CoA + FAD => 2-trans-4-cis-decadienoyl-CoA + FADH2  (peroxisome)
   Genes: ACOX3 or ACOX1
   Evidence: PMID 10407780, 11356167, 8973539 Closed in the default model.

230. Fatty Acid Beta Oxidation (C10:2->C10:1), Peroxisomal (MAR04974)
   2-trans-4-cis-decadienoyl-CoA + H+ + NADPH => NADP+ + trans-3-decenoyl-CoA  (peroxisome)
   Genes: DECR2
   Evidence: PMID 11514237 Closed in the default model.

231. Fatty Acid Beta Oxidation (C10:1->C10:2), Peroxisomal (MAR04966)
   4-cis-decenoyl-CoA + O2 => 2-trans-4-cis-decadienoyl-CoA + H2O2  (peroxisome)
   Genes: ACOX1
   Evidence: PMID 18536048, 17458872

232. Beta Oxidation of Long Chain Fatty Acid (MAR01001), EC 4.2.1.74
   (6Z,9Z,12Z,15Z,18Z,21Z)-tetracosahexaenoyl-CoA + CoA + H2O + NAD+ + O2 => (4Z,7Z,10Z,13Z,16Z,19Z)-docosahexaenoyl-CoA + acetyl-CoA + H+ + H2O2 + NADH  (peroxisome)
   Genes: (ACAA1 and HSD17B4 and ACOX1) or (ACAA1 and EHHADH and ACOX1)

233. Beta Oxidation of Long Chain Fatty Acid (MAR00972), EC 4.2.1.74
   (4Z,7Z,10Z,13Z,16Z,19Z)-docosahexaenoyl-CoA + CoA + H2O + NAD+ => acetyl-CoA + H+ + NADH + (5Z,8Z,11Z,14Z,17Z)-eicosapentaenoyl-CoA  (peroxisome)
   Genes: (ACAA1 and HSD17B4 and ACOX1) or (ACAA1 and EHHADH and ACOX1)

234. Beta Oxidation of Long Chain Fatty Acid (MAR01005), EC 4.2.1.74
   CoA + H2O + hexacosanoyl-CoA + NAD+ + O2 => acetyl-CoA + H+ + H2O2 + NADH + tetracosanoyl-CoA  (peroxisome)
   Genes: (ACAA1 and HSD17B4 and ACOX1) or (ACAA1 and EHHADH and ACOX1)

235. Beta Oxidation of Long Chain Fatty Acid (MAR00974), EC 4.2.1.74
   2 CoA + 2 H2O + 2 NAD+ + 2 O2 + tetracosanoyl-CoA => 2 acetyl-CoA + eicosanoyl-CoA + 2 H+ + 2 H2O2 + 2 NADH  (peroxisome)
   Genes: (ACAA1 and HSD17B4 and ACOX1) or (ACAA1 and EHHADH and ACOX1)

236. Beta Oxidation of Long Chain Fatty Acid (MAR00872), EC 4.2.1.74
   CoA + eicosanoyl-CoA + H2O + NAD+ + O2 => acetyl-CoA + H+ + H2O2 + NADH + stearoyl-CoA  (peroxisome)
   Genes: (ACAA1 and HSD17B4 and ACOX1) or (ACAA1 and EHHADH and ACOX1)

237. Beta Oxidation of Long Chain Fatty Acid (MAR00777), EC 2.3.1.16
   CoA + H2O + NAD+ + O2 + stearoyl-CoA => acetyl-CoA + H+ + H2O2 + NADH + palmitoyl-CoA  (peroxisome)
   Genes: (ACAA1 and HSD17B4 and ACOX1) or (ACAA1 and EHHADH and ACOX1)

238. Beta Oxidation of Long Chain Fatty Acid (MAR00759), EC 4.2.1.74
   4 CoA + 4 H2O + 4 NAD+ + 4 O2 + palmitoyl-CoA => 4 acetyl-CoA + 4 H+ + 4 H2O2 + 4 NADH + octanoyl-CoA  (peroxisome)
   Genes: (ACAA1 and HSD17B4 and ACOX1) or (ACAA1 and EHHADH and ACOX1)

239. Palmitoyl Coenzyme A:L-Carnitine O-Palmitoyltransferase (MAR02121), EC 2.3.1.21
   L-carnitine + palmitoyl-CoA => CoA + L-palmitoylcarnitine  (peroxisome)
   Genes: CPT1A and CPT2
   Evidence: PMID 1735445, 1988962, 2355017, 6361812, 7892212 Closed in the default model.

240. Fatty Acid Beta Oxidation (C16->C14), Peroxisomal (MAR05327)
   CoA + H2O + NAD+ + O2 + palmitoyl-CoA => acetyl-CoA + H+ + H2O2 + myristoyl-CoA + NADH  (peroxisome)
   Genes: ACAA1 and EHHADH and HSD17B4 and ACOX1
   Evidence: PMID 11411544, 7876265

241. Fatty Acid Beta Oxidation (C14->C12), Peroxisomal (MAR05180)
   CoA + H2O + myristoyl-CoA + NAD+ + O2 => acetyl-CoA + H+ + H2O2 + lauroyl-CoA + NADH  (peroxisome)
   Genes: ACAA1 and EHHADH and HSD17B4 and ACOX1
   Evidence: PMID 11411544

242. Fatty Acid Beta Oxidation (C12->C10), Peroxisomal (MAR05097)
   CoA + H2O + lauroyl-CoA + NAD+ + O2 => acetyl-CoA + decanoyl-CoA + H+ + H2O2 + NADH  (peroxisome)
   Genes: ACAA1 and EHHADH and HSD17B4 and ACOX1
   Evidence: PMID 11411544

243. Fatty Acid Beta Oxidation (C10->C8), Peroxisomal (MAR05025)
   CoA + decanoyl-CoA + H2O + NAD+ + O2 => acetyl-CoA + H+ + H2O2 + NADH + octanoyl-CoA  (peroxisome)
   Genes: ACAA1 and EHHADH and HSD17B4 and ACOX1
   Evidence: PMID 11411544

244. Fatty Acid Beta Oxidation (C24->C22), Peroxisomal (MAR05431)
   CoA + H2O + NAD+ + O2 + tetracosanoyl-CoA => acetyl-CoA + docosanoyl-CoA + H+ + H2O2 + NADH  (peroxisome)
   Genes: ACAA1 and EHHADH and HSD17B4 and ACOX1
   Evidence: PMID 2117919

245. Fatty Acid Beta Oxidation (C22->C20), Peroxisomal (MAR05421)
   CoA + docosanoyl-CoA + H2O + NAD+ + O2 => acetyl-CoA + eicosanoyl-CoA + H+ + H2O2 + NADH  (peroxisome)
   Genes: ACAA1 and EHHADH and HSD17B4 and ACOX1
   Evidence: PMID 11124748

246. Heptadecanoate Transport into the Mitochondria (MAR01452), EC 1.1.1.88
   heptadecanoylcarnitine [cytosol] => heptadecanoylcarnitine [mitochondria]
   Genes: SLC25A20
   Evidence: PMID 14598172 Closed in the default model.

247. Lecithin-Cholesterol Acyltransferase (MAR01475), EC 2.3.1.43
   cholesterol + PC-LD pool => cholesterol-ester pool + 2-lysolecithin pool  (extracellular)
   Genes: LCAT
   Evidence: PMID 11435418, 11966470

248. Transport into the Mitochondria (Carnitine) (MAR01486), EC 4.4.1.5
   (6Z,9Z)-octadecadienoylcarnitine [cytosol] => (6Z,9Z)-octadecadienoylcarnitine [mitochondria]
   Genes: SLC25A20 Closed in the default model.

249. Transport into the Mitochondria (Carnitine) (MAR01487)
   linoleic-carnitine [cytosol] => linoleic-carnitine [mitochondria]
   Genes: SLC25A20 Closed in the default model.

250. Transport into the Mitochondria (Carnitine) (MAR01492)
   gamma-linolenoylcarnitine [cytosol] => gamma-linolenoylcarnitine [mitochondria]
   Genes: SLC25A20 Closed in the default model.

251. Transport into the Cytosol from Peroxisome (Carnitine) (MAR01587)
   O-propanoylcarnitine [peroxisome] => O-propanoylcarnitine [cytosol]
   Evidence: PMID 7654220

252. Transport into the Mitochondria from Cytosol (Carnitine) (MAR01588)
   O-propanoylcarnitine [cytosol] <=> O-propanoylcarnitine [mitochondria]
   Genes: SLC25A20
   Evidence: PMID 7654220

253. Pentadecanoate Transport into the Mitochondria (MAR01671), EC 4.2.1.17
   pentadecanoylcarnitine [cytosol] => pentadecanoylcarnitine [mitochondria]
   Genes: SLC25A20
   Evidence: PMID 14598172 Closed in the default model.

254. Transport into the Mitochondria (Carnitine) (MAR01721), EC 2.4.99.7
   (6Z,9Z,12Z,15Z)-octadecatetraenoylcarnitine [cytosol] => (6Z,9Z,12Z,15Z)-octadecatetraenoylcarnitine [mitochondria]
   Genes: SLC25A20 Closed in the default model.

255. Transport into the Mitochondria (Carnitine) (MAR01755)
   (9Z,12Z,15Z,18Z,21Z)-tetracosapentaenoylcarnitine [cytosol] => (9Z,12Z,15Z,18Z,21Z)-tetracosapentaenoylcarnitine [mitochondria]
   Genes: SLC25A20 Closed in the default model.

256. Carnitine Transferase (MAR01736)
   CoA + (9Z,12Z,15Z,18Z,21Z)-tetracosapentaenoylcarnitine => L-carnitine + (9Z,12Z,15Z,18Z,21Z)-tetracosapentaenoyl-CoA  (mitochondria)
   Genes: CPT2 Closed in the default model.

257. Transport into the Mitochondria (Carnitine) (MAR01763), EC 3.6.1.15
   (6Z,9Z,12Z,15Z,18Z)-tetracosapentaenoylcarnitine [cytosol] => (6Z,9Z,12Z,15Z,18Z)-tetracosapentaenoylcarnitine [mitochondria]
   Genes: SLC25A20 Closed in the default model.

258. Carnitine Transferase (MAR01757)
   CoA + (6Z,9Z,12Z,15Z,18Z)-tetracosapentaenoylcarnitine => L-carnitine + (6Z,9Z,12Z,15Z,18Z)-tetracosapentaenoyl-CoA  (mitochondria)
   Genes: CPT2 Closed in the default model.

259. Transport into the Mitochondria (Carnitine) (MAR01775)
   (9Z,12Z,15Z,18Z)-tetracosatetraenoylcarnitine [cytosol] => (9Z,12Z,15Z,18Z)-tetracosatetraenoylcarnitine [mitochondria]
   Genes: SLC25A20 Closed in the default model.

260. Carnitine Transferase (MAR01773), EC 3.6.1.15
   CoA + (9Z,12Z,15Z,18Z)-tetracosatetraenoylcarnitine => L-carnitine + (9Z,12Z,15Z,18Z)-tetracosatetraenoyl-CoA  (mitochondria)
   Genes: CPT2 Closed in the default model.

261. Transport into the Mitochondria (Carnitine) (MAR01799), EC 1.11.1.7
   (5Z,8Z,11Z,14Z,17Z)-eicosapentaenoylcarnitine [cytosol] => (5Z,8Z,11Z,14Z,17Z)-eicosapentaenoylcarnitine [mitochondria]
   Genes: SLC25A20 Closed in the default model.

262. Transport into the Mitochondria (Carnitine) (MAR01814), EC 2.7.1.28
   tetradecenoylcarnitine(5) [cytosol] => tetradecenoylcarnitine(5) [mitochondria]
   Genes: SLC25A20 Closed in the default model.

263. Palmitoyl Coenzyme A:L-Carnitine O-Palmitoyltransferase (MAR02122), EC 2.3.1.21
   L-carnitine + linoleoyl-CoA => CoA + linoleic-carnitine  (peroxisome)
   Genes: CPT1A and CPT2
   Evidence: PMID 1735445, 1988962, 2355017, 6361812, 7892212 Closed in the default model.

264. Long-Chain-Fatty-Acid---Coa Ligase (MAR02310), EC 6.2.1.3
   ATP + CoA + palmitolate => AMP + PPi + (2E)-hexadecenoyl-CoA  (endoplasmic reticulum)
   Genes: ACSL4 or ACSL3 or ACSBG2 or SLC27A2 or ACSL1 or ACSL6 or ACSL5
   Evidence: PMID 8584017

265. Long-Chain-Fatty-Acid---Coa Ligase (MAR02312), EC 6.2.1.3
   ATP + CoA + palmitolate => AMP + PPi + (2E)-hexadecenoyl-CoA  (cytosol)
   Genes: ACSL4 or ACSL3 or ACSBG2 or SLC27A2 or ACSL1 or ACSL6 or ACSL5
   Evidence: PMID 8584017 Closed in the default model.

266. Long-Chain-Fatty-Acid---Coa Ligase (MAR02313), EC 6.2.1.3
   ATP + CoA + 8 H+ + stearidonic acid => AMP + PPi + stearoyl-CoA  (endoplasmic reticulum)
   Genes: ACSL4 or ACSL3 or ACSBG2 or SLC27A2 or ACSL1 or ACSL6 or ACSL5
   Evidence: PMID 8584017

267. Long-Chain-Fatty-Acid---Coa Ligase (MAR02314), EC 6.2.1.3
   ATP + CoA + linolenate => AMP + gamma-linolenoyl-CoA + PPi  (endoplasmic reticulum)
   Genes: ACSL4 or ACSL3 or ACSBG2 or SLC27A2 or ACSL1 or ACSL6 or ACSL5
   Evidence: PMID 8584017 Closed in the default model.

268. Long-Chain-Acyl Coenzyme A Dehydrogenase (MAR02381), EC 2.3.1.86
   3-oxooleoyl-CoA + CoA => acetyl-CoA + palmitoleoyl-CoA  (mitochondria)
   Genes: (HADHB and ACAA2) or (ACAA1 and HADHB)

269. RE1516X (MAR02804), EC 1.3.99.13
   FAD + linoleoyl-CoA => FADH2 + trans,cis,cis-2,9,12-octadecatrienoyl-CoA  (peroxisome)
   Genes: ACOX3 or ACOX1
   Evidence: PMID 10407780, 11356167, 8973539 Closed in the default model.

270. RE1517X (MAR02808), EC 1.3.99.13
   cis,cis-palmito-7,10-dienoyl-CoA + FAD => FADH2 + trans,cis,cis-2,7,10-hexadecatrienoyl-CoA  (peroxisome)
   Genes: ACOX3 or ACOX1
   Evidence: PMID 10407780, 11356167, 8973539 Closed in the default model.

271. RE1518X (MAR02810), EC 1.3.99.13
   cis,cis-myristo-5,8-dienoyl-CoA + FAD => FADH2 + trans-2-cis,cis-5,8-tetradecatrienoyl-CoA  (peroxisome)
   Genes: ACOX3 or ACOX1
   Evidence: PMID 10407780, 11356167, 8973539 Closed in the default model.

272. Long-Chain-Fatty-Acid- Coenzyme A Ligase (MAR03273), EC 6.2.1.3
   ATP + CoA + palmitolate => AMP + palmitoleoyl-CoA + PPi  (mitochondria)
   Genes: ACSL4 or ACSL3 or ACSL1 or ACSL6 or ACSL5
   Evidence: PMID 10479480, 9784915 Closed in the default model.

273. RE2913X (MAR03276), EC 1.3.99.3
   FAD + palmitoleoyl-CoA => FADH2 + trans,cis-hexadeca-2,9-dienoyl-CoA  (peroxisome)
   Genes: ACOX3 or ACOX1
   Evidence: PMID 1047780, 11135616, 8973539 Closed in the default model.

274. RE2914X (MAR03289), EC 1.3.99.3
   (7Z)-tetradecenoyl-CoA + FAD => FADH2 + trans,cis-myristo-2,7-dienoyl-CoA  (peroxisome)
   Genes: ACOX3 or ACOX1
   Evidence: PMID 1047780, 11135616, 8973539 Closed in the default model.

275. Acyl Coenzyme A Oxidase (MAR03371), EC 1.3.3.6
   cis,cis-myristo-5,8-dienoyl-CoA + O2 => H2O2 + trans-2-cis,cis-5,8-tetradecatrienoyl-CoA  (mitochondria)
   Genes: ACOX1
   Evidence: PMID 10407780, 7775433

276. Dodecenoyl Coenzyme A Isomerase (MAR03374), EC 5.3.3.8
   trans-2-cis,cis-5,8-tetradecatrienoyl-CoA <=> (3E,5Z,8Z)-Tetradecatrienoyl Coenzyme A  (mitochondria)
   Genes: EHHADH or ECI1 or ECI2
   Evidence: PMID 10407780, 7775433

277. RE3000M (MAR03376), EC 2.3.1.16
   (3E,5Z,8Z)-Tetradecatrienoyl Coenzyme A <=> Trans-2-Cis,Cis-4,8-Tetradecatrienoyl Coenzyme A  (mitochondria)
   Genes: ECH1
   Evidence: PMID 10407780, 7775433

278. 2,4-Dienoyl Coenzyme A Reductase (NADPH) (MAR03377), EC 1.3.1.34
   H+ + NADPH + Trans-2-Cis,Cis-4,8-Tetradecatrienoyl Coenzyme A <=> NADP+ + Trans-3-Cis-8-Tetradecadienoyl Coenzyme A  (mitochondria)
   Genes: DECR1
   Evidence: PMID 10407780, 7775433

279. Dodecenoyl Coenzyme A Isomerase (MAR03378), EC 5.3.3.8
   Trans-2-Cis-8-Tetradecadienoyl Coenzyme A <=> Trans-3-Cis-8-Tetradecadienoyl Coenzyme A  (mitochondria)
   Genes: EHHADH or ECI1 or ECI2
   Evidence: PMID 10407780, 7775433

280. Enoyl Coenzyme A Hydratase (MAR03379), EC 4.2.1.17
   H2O + Trans-2-Cis-8-Tetradecadienoyl Coenzyme A <=> (3S)-3-Hydroxy-Cis-8-Tetradecenoyl Coenzyme A  (mitochondria)
   Genes: HADHA or EHHADH or ECHS1 or HADHB
   Evidence: PMID 10407780, 7775433

281. 3-Hydroxyacyl Coenzyme A Dehydrogenase (MAR03380), EC 1.1.1.35
   NAD+ + (3S)-3-Hydroxy-Cis-8-Tetradecenoyl Coenzyme A <=> H+ + NADH + 3-Oxo-Cis-8-Tetradecenoyl Coenzyme A  (mitochondria)
   Genes: HSD17B10 or EHHADH or HSD17B4 or HADH
   Evidence: PMID 10407780, 7775433

282. Phytanate- Coenzyme A Ligase (MAR03389), EC 6.2.1.24
   ATP + CoA + phytanic acid <=> AMP + PPi + 3(S)-Phytanoyl Coenzyme A  (peroxisome)
   Genes: SLC27A2
   Evidence: PMID 11356164

283. Phytanoyl Coenzyme A Dioxygenase (MAR03384), EC 1.14.11.18
   AKG + O2 + 3(S)-Phytanoyl Coenzyme A => CO2 + succinate + 3(S)-2-Hydroxyphytanoyl Coenzyme A  (peroxisome)
   Genes: PHYH
   Evidence: PMID 8954107

284. RE3072X (MAR03385), EC 1.2.1.3
   3(S)-2-Hydroxyphytanoyl Coenzyme A <=> 2(S)-pristanal + formyl-CoA  (peroxisome)
   Genes: HACL1
   Evidence: PMID 10468558

285. Long-Chain-Aldehyde Dehydrogenase (MAR03386), EC 1.2.1.48
   2(S)-pristanal + H2O + NAD+ <=> 2 H+ + NADH + pristanic acid  (peroxisome)
   Evidence: PMID 11356164, 9662422

286. Long-Chain-Fatty-Acid- Coenzyme A Ligase (MAR03387), EC 6.2.1.3
   ATP + CoA + pristanic acid => (2S)-pristanoyl-CoA + AMP + PPi  (peroxisome)
   Genes: ACSL4 or ACSL3 or SLC27A2 or ACSL1 or ACSL6 or ACSL5
   Evidence: PMID 11060359, 11356164 Closed in the default model.

287. Fatty Acid Activation (C15), Peroxisomal (MAR05183)
   ATP + CoA + pristanic acid => AMP + PPi + Pristanoyl Coenzyme A  (peroxisome)
   Genes: SLC27A2
   Evidence: PMID 11591435, 10198260 Closed in the default model.

288. Peroxisomal Lumped Long Chain Fatty Acid Oxidation (MAR01600), EC 3.1.4.17
   3 CoA + 3 H2O + 3 NAD+ + 2 O2 + Pristanoyl Coenzyme A => acetyl-CoA + 5 H+ + 2 H2O2 + 3 NADH + 2 propanoyl-CoA + 4,8-Dimethylnonanoyl Coenzyme A  (peroxisome)
   Genes: ACAA1 and ACOX3 and EHHADH and HSD17B4
   Evidence: PMID 11591435, 12814641, 15599942, 1679347, 7487879, 8188243 Closed in the default model.

289. Carnitine Dimethyl Nonanoyl Transferase, Revsible, Peroxisomal (MAR00139), EC 2.3.1.7
   L-carnitine + 4,8-Dimethylnonanoyl Coenzyme A => CoA + 4,8-dimethylnonanoylcarnitine  (peroxisome)
   Genes: CROT or CRAT
   Evidence: PMID 15464416, 7829107 Closed in the default model.

290. Peroxisomal Acyl Coenzyme A Thioesterase (MAR01674)
   H2O + Pristanoyl Coenzyme A => CoA + H+ + pristanic acid  (peroxisome)
   Genes: ACOT2
   Evidence: PMID 10944470 Closed in the default model.

291. Fatty Acid Beta Oxidation (C15Br->C13Br), Peroxisomal (MAR05184)
   CoA + H2O + NAD+ + O2 + Pristanoyl Coenzyme A => 4,8,12-trimethyltridecanoyl-CoA + H+ + H2O2 + NADH + propanoyl-CoA  (peroxisome)
   Genes: ACAA1 and ACOX3 and EHHADH and HSD17B4
   Evidence: PMID 11591435 Closed in the default model.

292. Fatty Acid Beta Oxidation (C13Br->C11Br), Peroxisomal (MAR05108)
   4,8,12-trimethyltridecanoyl-CoA + CoA + H2O + NAD+ + O2 => acetyl-CoA + H+ + H2O2 + NADH + 2,6,10-Trimethyl Undecanoyl Coenzyme A  (peroxisome)
   Genes: ACAA1 and ACOX3 and EHHADH and HSD17B4
   Evidence: PMID 11591435 Closed in the default model.

293. Fatty Acid Beta Oxidation (C11Br->C9Br), Peroxisomal (MAR05028)
   CoA + H2O + NAD+ + O2 + 2,6,10-Trimethyl Undecanoyl Coenzyme A => H+ + H2O2 + NADH + propanoyl-CoA + 4,8-Dimethylnonanoyl Coenzyme A  (peroxisome)
   Genes: ACAA1 and ACOX3 and EHHADH and HSD17B4
   Evidence: PMID 11591435 Closed in the default model.

294. RE3110R (MAR03399), EC 3.3.2.9
   (6Z,9Z,12Z,15Z)-octadecatetraenoyl-CoA + H+ + malonyl-CoA => CO2 + CoA + 3-keto-eicosa-8,11,14,17-all-cis-tetraenoyl-CoA  (endoplasmic reticulum)
   Genes: ELOVL5 or ELOVL1 or ELOVL6 or ELOVL2
   Evidence: PMID 10970790 Closed in the default model.

295. RE3112R (MAR03401), EC 3.1.3.59
   H+ + NADPH + 3-keto-eicosa-8,11,14,17-all-cis-tetraenoyl-CoA => NADP+ + 3(S)-hydroxy-all-cis-8,11,14,17-eicosatetraenoyl-CoA  (endoplasmic reticulum)
   Genes: ELOVL1
   Evidence: PMID 10970790 Closed in the default model.

296. RE3113R (MAR03402)
   3(S)-hydroxy-all-cis-8,11,14,17-eicosatetraenoyl-CoA => H2O + eicosa-(2E,8Z,11Z,14Z,17Z)-pentaenoyl-CoA  (endoplasmic reticulum)
   Genes: ELOVL1
   Evidence: PMID 10970790 Closed in the default model.

297. RE3106R (MAR03395)
   H+ + NADPH + eicosa-(2E,8Z,11Z,14Z,17Z)-pentaenoyl-CoA => (8Z,11Z,14Z,17Z)-eicosatetraenoyl-CoA + NADP+  (endoplasmic reticulum)
   Genes: ELOVL1
   Evidence: PMID 10970790 Closed in the default model.

298. RE3170R (MAR03500)
   (8Z,11Z,14Z,17Z)-eicosatetraenoyl-CoA + H+ + malonyl-CoA => CO2 + CoA + 3-oxo-docosa-10,13,16,19-all-cis-tetraenoyl-CoA  (endoplasmic reticulum)
   Genes: ELOVL5 or ELOVL1 or ELOVL6 or ELOVL2
   Evidence: PMID 10970790 Closed in the default model.

299. RE3171R (MAR03502), EC 6.2.1.3
   H+ + NADPH + 3-oxo-docosa-10,13,16,19-all-cis-tetraenoyl-CoA => NADP+ + 3(S)-hydroxy-docosa-10,13,16,19-all-cis-tetraenoyl-CoA  (endoplasmic reticulum)
   Genes: ELOVL1
   Evidence: PMID 10970790 Closed in the default model.

300. RE3172R (MAR03504)
   3(S)-hydroxy-docosa-10,13,16,19-all-cis-tetraenoyl-CoA => H2O + trans,cis,cis,cis,cis-2,10,13,16,19-docosapentaenoyl-CoA  (endoplasmic reticulum)
   Genes: ELOVL1
   Evidence: PMID 10970790 Closed in the default model.

301. RE3169R (MAR03499), EC 1.1.1.35
   H+ + NADPH + trans,cis,cis,cis,cis-2,10,13,16,19-docosapentaenoyl-CoA => 10,13,16,19-docosatetraenoyl-CoA + NADP+  (endoplasmic reticulum)
   Genes: ELOVL1
   Evidence: PMID 10970790 Closed in the default model.

302. RE3174R (MAR03516)
   10,13,16,19-docosatetraenoyl-CoA + H+ + malonyl-CoA => CO2 + CoA + 3-oxo-tetracosa-12,15,18,21-all-cis-tetraenoyl-CoA  (endoplasmic reticulum)
   Genes: ELOVL5 or ELOVL1 or ELOVL6 or ELOVL2
   Evidence: PMID 10970790 Closed in the default model.

303. RE3175R (MAR03518)
   H+ + NADPH + 3-oxo-tetracosa-12,15,18,21-all-cis-tetraenoyl-CoA => NADP+ + 3(S)-hydroxy-tetracosa-12,15,18,21-all-cis-tetraenoyl-CoA  (endoplasmic reticulum)
   Genes: ELOVL1
   Evidence: PMID 10970790 Closed in the default model.

304. RE3176R (MAR03535)
   3(S)-hydroxy-tetracosa-12,15,18,21-all-cis-tetraenoyl-CoA => H2O + trans,cis,cis,cis,cis-2,12,15,18,21-tetracosapentaenoyl-CoA  (endoplasmic reticulum)
   Genes: ELOVL1
   Evidence: PMID 10970790 Closed in the default model.